A KEGG organism pathway
Organism: Sphingobium sp. YG1 (Prokaryotes > Bacteria > Alphaproteobacteria > Sphingobium)
The steps and any description are KEGG's general ones. This genome's genes are matched to them by orthology.

[Genes]
- YGS_C1P0247: exodeoxyribonuclease III [K01142; EC 3.1.11.2]
- YGS_C1P0787: exodeoxyribonuclease III [K01142; EC 3.1.11.2]
- YGS_C1P2564: exodeoxyribonuclease III [K01142; EC 3.1.11.2]
- YGS_C1P2631: DNA-3-methyladenine glycosylase I [K01246; EC 3.2.2.20]
- YGS_C1P2038: DNA-3-methyladenine glycosylase II [K01247; EC 3.2.2.21]
- YGS_C1P1522: DNA ligase (NAD(+)) [K01972; EC 6.5.1.2]
- YGS_C1P2024: DNA polymerase I [K02335; EC 2.7.7.7]
- YGS_C1P2687: A\/G-specific adenine glycosylase [K03575; EC 3.2.2.31]
- YGS_C1P2118: uracil-DNA glycosylase [K03648; EC 3.2.2.27]
- YGS_C1P3241: formamidopyrimidine-DNA glycosylase [K10563; EC 3.2.2.23, 4.2.99.18]
- YGS_C1P0965: endonuclease III [K10773; EC 3.2.2.-, 4.2.99.18]
- YGS_C1P2795: DNA polymerase bacteriophage-type [K21929; EC 3.2.2.27]

The pathway described above: Base excision repair - Sphingobium sp. YG1
KEGG pathway spyg03410
Class: Genetic Information Processing > Replication and repair
